Cardiolipin Biosynthesis CL(18:1(9Z)/20:4(5Z,8Z,11Z,14Z)/16:1(9Z)/18:1(9Z)) (SMP0654420)

Organism: Rattus norvegicus
Category: Metabolite Pathway / Metabolic
Propagated by homology from SMP0215568

Summary
Cardiolipin (CL) is an important component of the inner mitochondrial membrane where it constitutes about 20% of the total lipid composition. It is essential for the optimal function of numerous enzymes that are involved in mitochondrial energy metabolism (Wikipedia). Cardiolipin biosynthesis occurs mainly in the mitochondria, but there also exists an alternative synthesis route for CDP-diacylglycerol that takes place in the endoplasmic reticulum. This second route may supplement this pathway. All membrane-localized enzymes are coloured dark green in the image. First, dihydroxyacetone phosphate (or glycerone phosphate) from glycolysis is used by the cytosolic enzyme glycerol-3-phosphate dehydrogenase [NAD(+)] to synthesize sn-glycerol 3-phosphate. Second, the mitochondrial outer membrane enzyme glycerol-3-phosphate acyltransferase esterifies an acyl-group to the sn-1 position of sn-glycerol 3-phosphate to form 1-acyl-sn-glycerol 3-phosphate (lysophosphatidic acid or LPA). Third, the enzyme 1-acyl-sn-glycerol-3-phosphate acyltransferase converts LPA into phosphatidic acid (PA or 1,2-diacyl-sn-glycerol 3-phosphate) by esterifying an acyl-group to the sn-2 position of the glycerol backbone. PA is then transferred to the inner mitochondrial membrane to continue cardiolipin synthesis. Fourth, magnesium-dependent phosphatidate cytidylyltransferase catalyzes the conversion of PA into CDP-diacylglycerol. Fifth, CDP-diacylglycerol--glycerol-3-phosphate 3-phosphatidyltransferase synthesizes phosphatidylglycerophosphate (PGP). Sixth, phosphatidylglycerophosphatase and protein-tyrosine phosphatase dephosphorylates PGP to form phosphatidylglycerol (PG). Last, cardiolipin synthase catalyzes the synthesis of cardiolipin by transferring a phosphatidyl group from a second CDP-diacylglycerol to PG. It requires a divalent metal cation cofactor.

References
PMID 15057822, PMID 22673903, PMID 15489334, PMID 15632090